Drug metabolism - cytochrome P450 in Anaplasma phagocytophilum str. Webster
Subsystem of 1359162.3 (emmamglass/PATHGENN), a genome-scale metabolic model of Anaplasma phagocytophilum str. Webster. It holds 6 reactions and 2 genes.
The model file names no subsystems; reactions are grouped by the subsystem or pathway that their identifiers have in BiGG, VMH, KEGG or MetaCyc, so a group may be only a fragment of its pathway.
The model names genes by KEGG entries, such as halc:EY643_07630. These are probably homologs, not this organism's own genes.

- Demethylcitalopram + H2O + O2 → Methanamine + Citalopram aldehyde + H2O2 in the cytosol. Demethylcitalopram:Oxygen Oxidoreductase(Deaminating)(Flavin-Containing) (EC 1.4.3.4), encoded by halc:EY643_07630.
- Citalopram + H2O + O2 ⇌ (CH3)2NH + H2O2 + Citalopram aldehyde in the cytosol. Citalopram:oxygen oxidoreductase(deaminating)(flavin-containing) (EC 1.4.3.4), encoded by halc:EY643_07630.
- Didemethylcitalopram + H2O + O2 → NH3 + H2O2 + Citalopram aldehyde in the cytosol. Didemethylcitalopram:Oxygen Oxidoreductase(Deaminating)(Flavin-Containing) (EC 1.4.3.4), encoded by halc:EY643_07630.
- 2-Phenyl-1,3-propanediol monocarbamate + NAD ⇌ 3-Carbamoyl-2-phenylpropionaldehyde + NADH + H+ in the cytosol. 2-phenyl-1,3-propanediol monocarbamate:NAD+ oxidoreductase (EC 1.1.1.1), encoded by soh:D1869_14695.
- 4-Hydroxy-5-phenyltetrahydro-1,3-oxazin-2-one + NAD → 5-Phenyl-1,3-oxazinane-2,4-dione + NADH + H+ in the cytosol. 4-hydroxy-5-phenyltetrahydro-1,3-oxazin-2-one:NAD+ oxidoreductase (EC 1.1.1.1), encoded by soh:D1869_14695.
- Aldophosphamide + NADH + H+ ⇌ Alcophosphamide + NAD in the cytosol. alcophosphamide:NAD+ oxidoreductase (EC 1.1.1.1), encoded by soh:D1869_14695.

Genes: halc:EY643_07630, soh:D1869_14695